Microcystis_aeruginosa_PCC_9809_net_KBase_model (jackmeersman/ComputationalBiologyResearch): Taurine and hypotaurine metabolism
Organism: Microcystis aeruginosa PCC 9809
3 reactions and 3 genes.
The model file names no subsystems; reactions are grouped by the subsystem or pathway that their identifiers have in BiGG, VMH, KEGG or MetaCyc, so a group may be only a fragment of its pathway.

reaction | equation | compartment | EC | gene rule | PMID
ATP:acetate phosphotransferase | ATP + Acetate <=> ADP + Acetylphosphate | cytosol_0 | 2.7.2.1, 2.7.2.15 | kb|g.24956.CDS.2871 | -
acetyl CoA phosphate acetyltransferase | Phosphate + Acetyl-CoA <=> CoA + Acetylphosphate | cytosol_0 | 2.3.1.8 | kb|g.24956.CDS.5083 | -
L-arginine:taurine amidinotransferase | L-Arginine + Taurine <=> Ornithine + Taurocyamine | cytosol_0 | 2.1.4.1 | kb|g.24956.CDS.4524 | -

Genes: kb|g.24956.CDS.2871, kb|g.24956.CDS.4524, kb|g.24956.CDS.5083